One subsystem of SRR9222392.asm1 (Gibbons-Lab/2021_microbiome_course_data), a genome-scale metabolic model of an organism or community that the file does not name: 4 reactions and 1 gene.
The model file names no subsystems; reactions are grouped by the subsystem or pathway that their identifiers have in BiGG, VMH, KEGG or MetaCyc, so a group may be only a fragment of its pathway.

- GDP-D-mannose + H2O + 2 NAD+ -> GDP D mannuronate + 3 H+ + 2 NADH in the cytosol. GDP mannose 6 dehydrogenase, no gene assigned.
- 5 GDP D mannuronate [cytosol] + H2O [cytosol] -> 5 GDP [cytosol] + 5 H+ [periplasm] + Prealginate KT2440 beta 1 4 linked copolymers of beta D mannuronic acid 5 units [periplasm]. Prealginate biosynthesis from KT2440, no gene assigned.
- 5 Acetyl-CoA [cytosol] + Prealginate KT2440 beta 1 4 linked copolymers of beta D mannuronic acid 5 units [periplasm] -> Alginate 5 units of D mannuronate completelly acetylated [periplasm] + 5 CoA [cytosol]. O Acetylation of Alginate  5 units   acetyl coa dependent, encoded by k79_152_33.
- Alginate 5 units of D mannuronate completelly acetylated [periplasm] -> Alginate 5 units of D mannuronate completelly acetylated [extracellular space]. Alginate secretion  AlgE dependent, no gene assigned.

Subsystem: Alginate biosynthesis